Path2Models BMID000000141602: genome-scale metabolic model of Chloroflexus aggregans (strain MD-66 / DSM 9485)
Generated automatically from KEGG and MetaCyc with the SuBliMinaL Toolbox for the Path2Models project (PMID 24180668). The file also holds 1883 placeholder transport steps without genes, one for each metabolite, which are not listed.

The model has 1914 reactions, 3703 metabolites and 1538 genes. Metabolites by compartment: intracellular 1835, extracellular 1835, biomass 33.
The model assigns no subsystems; reactions are grouped by the KEGG pathway of their KEGG reaction, so a group may be only a fragment of its pathway. Arrows are two-way because the pipeline did not curate directions.

Subsystems (reactions, genes):
- Reactions with no subsystem: 705, 535
- Purine metabolism: 87, 108
- Pyrimidine metabolism: 71, 75
- Porphyrin and chlorophyll metabolism: 70, 94
- Arginine and proline metabolism: 50, 80
- Fatty acid biosynthesis: 45, 21
- Pyruvate metabolism: 44, 76
- Glycolysis / Gluconeogenesis: 42, 89
- Carbon fixation pathways in prokaryotes: 42, 85
- Glyoxylate and dicarboxylate metabolism: 37, 56
- Methane metabolism: 35, 80
- Cysteine and methionine metabolism: 35, 54
- Glycine, serine and threonine metabolism: 33, 65
- Amino sugar and nucleotide sugar metabolism: 31, 52
- Phenylalanine, tyrosine and tryptophan biosynthesis: 31, 45
- Valine, leucine and isoleucine degradation: 28, 42
- Alanine, aspartate and glutamate metabolism: 28, 47
- Nicotinate and nicotinamide metabolism: 28, 25
- Starch and sucrose metabolism: 27, 36
- Citrate cycle (TCA cycle): 26, 49
- Tyrosine metabolism: 26, 23
- Aminoacyl-tRNA biosynthesis: 26, 52
- Fatty acid degradation: 25, 22
- Tryptophan metabolism: 24, 27
- Valine, leucine and isoleucine biosynthesis: 24, 26
- Pentose phosphate pathway: 23, 40
- Butanoate metabolism: 23, 43
- One carbon pool by folate: 22, 19
- Terpenoid backbone biosynthesis: 21, 19
- Phenylalanine metabolism: 21, 27
- Carbon fixation in photosynthetic organisms: 20, 37
- Fructose and mannose metabolism: 20, 33
- Ubiquinone and other terpenoid-quinone biosynthesis: 20, 24
- Histidine metabolism: 20, 31
- Fatty acid elongation: 19, 12
- Lysine biosynthesis: 19, 30
- Pantothenate and CoA biosynthesis: 19, 33
- Folate biosynthesis: 19, 18
- Vitamin B6 metabolism: 17, 14
- Galactose metabolism: 16, 21
- Carotenoid biosynthesis: 16, 9
- Peptidoglycan biosynthesis: 15, 22
- Glycerophospholipid metabolism: 15, 19
- Propanoate metabolism: 14, 28
- Glutathione metabolism: 13, 17
- Benzoate degradation: 13, 27
- Nitrogen metabolism: 13, 20
- Glycerolipid metabolism: 12, 20
- Cyanoamino acid metabolism: 11, 16
- Chloroalkane and chloroalkene degradation: 11, 7
- Riboflavin metabolism: 11, 16
- Selenocompound metabolism: 10, 10
- Thiamine metabolism: 10, 10
- Biotin metabolism: 10, 10
- Steroid degradation: 10, 1
- Biosynthesis of unsaturated fatty acids: 9, 13
- Xylene degradation: 9, 15
- Chlorocyclohexane and chlorobenzene degradation: 9, 6
- alpha-Linolenic acid metabolism: 9, 7
- Lysine degradation: 8, 16
- C5-Branched dibasic acid metabolism: 8, 10
- Dioxin degradation: 8, 12
- Sulfur metabolism: 7, 11
- Streptomycin biosynthesis: 7, 19
- Aminobenzoate degradation: 6, 11
- D-Glutamine and D-glutamate metabolism: 6, 20
- beta-Alanine metabolism: 6, 9
- Lipoic acid metabolism: 6, 3
- Inositol phosphate metabolism: 5, 9
- Isoquinoline alkaloid biosynthesis: 5, 6
- Styrene degradation: 5, 13
- Phosphonate and phosphinate metabolism: 5, 8
- Lipopolysaccharide biosynthesis: 5, 5
- Pentose and glucuronate interconversions: 4, 6
- Synthesis and degradation of ketone bodies: 4, 9
- Geraniol degradation: 4, 4
- Betalain biosynthesis: 4, 2
- Polyketide sugar unit biosynthesis: 4, 13
- Arachidonic acid metabolism: 4, 5
- Ascorbate and aldarate metabolism: 3, 3
- Taurine and hypotaurine metabolism: 3, 4
- Glucosinolate biosynthesis: 3, 4
- Penicillin and cephalosporin biosynthesis: 3, 5
- Tropane, piperidine and pyridine alkaloid biosynthesis: 3, 3
- Polycyclic aromatic hydrocarbon degradation: 3, 1
- Limonene and pinene degradation: 3, 2
- Retinol metabolism: 3, 2
- Steroid hormone biosynthesis: 3, 1
- Novobiocin biosynthesis: 2, 5
- Caprolactam degradation: 2, 2
- D-Alanine metabolism: 2, 9
- Butirosin and neomycin biosynthesis: 2, 4
- Toluene degradation: 2, 6
- Naphthalene degradation: 2, 1
- Ethylbenzene degradation: 2, 3
- Phenylpropanoid biosynthesis: 2, 3
- Steroid biosynthesis: 2, 1
- Sesquiterpenoid and triterpenoid biosynthesis: 2, 1
- Biosynthesis of siderophore group nonribosomal peptides: 1, 2
- Indole alkaloid biosynthesis: 1, 2
- Benzoxazinoid biosynthesis: 1, 4
- Biosynthesis of vancomycin group antibiotics: 1, 3
- Tetracycline biosynthesis: 1, 5
- Aflatoxin biosynthesis: 1, 5
- Nitrotoluene degradation: 1, 4
- Zeatin biosynthesis: 1, 1
- N-Glycan biosynthesis: 1, 2
- Biosynthesis of ansamycins: 1, 1
- Brassinosteroid biosynthesis: 1, 1
- Atrazine degradation: 1, 1
- Primary bile acid biosynthesis: 1, 0
- Biosynthesis of type II polyketide products: 1, 2

Biomass reaction BIOMASS_REACTION: glycine + L-tyrosine zwitterion + L-aspartate(1-) + L-lysinium(1+) + L-threonine zwitterion + L-isoleucine zwitterion + L-leucine zwitterion + L-valine zwitterion + L-argininium(1+) + L-asparagine zwitterion + glutamate(1-) + L-glutamine zwitterion + L-proline + L-histidine zwitterion + L-alanine zwitterion + L-serine + L-cysteine zwitterion + L-methionine zwitterion + L-phenylalanine + L-tryptophan zwitterion + AMP + GMP(3-) + CMP + UMP(2-) + dAMP + dGMP(2-) + dCMP(2-) + dTMP + glycogen + ATP => ADP + phosphate + biomass